bin35.fa_assembly.RAST.mdl (vicru93/Community-scale-metabolic-modelling-in-AD): Glycerolipid metabolism
Organism: an organism or community that the file does not name
3 reactions and 5 genes.
The model file names no subsystems; reactions are grouped by the subsystem or pathway that their identifiers have in BiGG, VMH, KEGG or MetaCyc, so a group may be only a fragment of its pathway.

1. glycerol:NAD+ 2-oxidoreductase (rxn00762_c0), EC 1.1.1.6
   NAD + Glycerol <-> NADH + H+ + Glycerone  (cytosol)
   Genes: bin35.fa_assembly.RAST.CDS.408_mRNA and bin35.fa_assembly.RAST.CDS.408

2. Glycerol:NAD+ oxidoreductase (rxn00763_c0), EC 1.1.1.-, 1.1.1.1, 1.1.1.72, 1.1.1.21
   NAD + Glycerol <-> NADH + H+ + D-Glyceraldehyde  (cytosol)
   Genes: bin35.fa_assembly.RAST.CDS.294_mRNA and bin35.fa_assembly.RAST.CDS.770 and bin35.fa_assembly.RAST.CDS.294

3. ATP:glycerol 3-phosphotransferase (rxn00615_c0), EC 2.7.1.30
   ATP + Glycerol -> ADP + H+ + Glycerol-3-phosphate  (cytosol)